# Cardiolipin Biosynthesis CL(i-13:0/a-25:0/i-20:0/i-20:0) (SMP0056827, PW057748)

Organism: Homo sapiens
Category: Disease

## Description
Cardiolipin (CL) is an important component of the inner mitochondrial membrane where it constitutes about 20% of the total lipid composition. It is essential for the optimal function of numerous enzymes that are involved in mitochondrial energy metabolism. (Wikipedia) Cardiolipin biosynthesis occurs mainly in the mitochondria, but there also exists an alternative synthesis route for CDP-diacylglycerol that takes place in the endoplasmic reticulum. This second route may supplement this pathway. All membrane-localized enzymes are coloured dark green in the image. First, dihydroxyacetone phosphate (or glycerone phosphate) from glycolysis is used by the cytosolic enzyme glycerol-3-phosphate dehydrogenase [NAD(+)] to synthesize sn-glycerol 3-phosphate. Second, the mitochondrial outer membrane enzyme glycerol-3-phosphate acyltransferase esterifies an acyl-group to the sn-1 position of sn-glycerol 3-phosphate to form 1-acyl-sn-glycerol 3-phosphate (lysophosphatidic acid or LPA). Third, the enzyme 1-acyl-sn-glycerol-3-phosphate acyltransferase converts LPA into phosphatidic acid (PA or 1,2-diacyl-sn-glycerol 3-phosphate) by esterifying an acyl-group to the sn-2 position of the glycerol backbone. PA is then transferred to the inner mitochondrial membrane to continue cardiolipin synthesis. Fourth, magnesium-dependent phosphatidate cytidylyltransferase catalyzes the conversion of PA into CDP-diacylglycerol. Fifth, CDP-diacylglycerol--glycerol-3-phosphate 3-phosphatidyltransferase synthesizes phosphatidylglycerophosphate (PGP). Sixth, phosphatidylglycerophosphatase and protein-tyrosine phosphatase dephosphorylates PGP to form phosphatidylglycerol (PG). Last, cardiolipin synthase catalyzes the synthesis of cardiolipin by transferring a phosphatidyl group from a second CDP-diacylglycerol to PG. It requires a divalent metal cation cofactor. Newly synthesized cardiolipins undergo remodeling, a process carried out by the enzyme tafazzin. A mutated tafazzin gene disrupts this post-synthetic remodeling and causes Barth syndrome (BTHS), an X-linked human disease (PMID: 16973164). BTHS patients seem to lack acyl specificity and consequently, many potential cardiolipin species can exist (PMID: 16226238).

## Reactions
1. NADH + Dihydroxyacetone phosphate + Hydrogen Ion => NAD + Glycerol 3-phosphate; enzyme: Glycerol-3-phosphate dehydrogenase [NAD(+)], cytoplasmic (GPD1)
2. Isotridecanoyl-CoA + Glycerol 3-phosphate => Coenzyme A + LPA(i-13:0/0:0); enzyme: Glycerol-3-phosphate acyltransferase 1, mitochondrial (GPAM)
3. LPA(i-13:0/0:0) + Anteisopentacosanoyl-CoA => Coenzyme A + PA(i-13:0/a-25:0); enzyme: 1-acyl-sn-glycerol-3-phosphate acyltransferase epsilon (AGPAT5)
4. Cytidine triphosphate + PA(i-13:0/a-25:0) => CDP-DG(i-13:0/a-25:0) + Pyrophosphate; enzyme: Phosphatidate cytidylyltransferase 2 (CDS2); EC 2.7.7.41
5. CDP-DG(i-13:0/a-25:0) + Glycerol 3-phosphate => Cytidine monophosphate + PGP(i-13:0/a-25:0); enzyme: CDP-diacylglycerol--glycerol-3-phosphate 3-phosphatidyltransferase, mitochondrial (PGS1); EC 2.7.8.5
6. Water + PGP(i-13:0/a-25:0) => PG(i-13:0/a-25:0) + Phosphate; enzyme: Phosphatidylglycerophosphatase and protein-tyrosine phosphatase 1 (PTPMT1)
7. CDP-DG(i-20:0/i-20:0) + PG(i-13:0/a-25:0) => Cytidine monophosphate + CL(i-13:0/a-25:0/i-20:0/i-20:0); enzyme: Cardiolipin synthase (CRLS1)

## Linked pathways
Glycolysis via Dihydroxyacetone phosphate

## Proteins
Phosphatidate cytidylyltransferase 2 (CDS2, O95674); Cardiolipin synthase (CRLS1, Q9UJA2); CDP-diacylglycerol--glycerol-3-phosphate 3-phosphatidyltransferase, mitochondrial (PGS1, Q32NB8); Glycerol-3-phosphate acyltransferase 1, mitochondrial (GPAM, Q9HCL2); Glycerol-3-phosphate dehydrogenase [NAD(+)], cytoplasmic (GPD1, P21695); Phosphatidylglycerophosphatase and protein-tyrosine phosphatase 1 (PTPMT1, Q8WUK0); 1-acyl-sn-glycerol-3-phosphate acyltransferase epsilon (AGPAT5, Q9NUQ2)

## Metabolites
Anteisopentacosanoyl-CoA; CDP-DG(i-13:0/a-25:0); CDP-DG(i-20:0/i-20:0); CL(i-13:0/a-25:0/i-20:0/i-20:0); Coenzyme A; Cytidine monophosphate; Cytidine triphosphate; Dihydroxyacetone phosphate; Glycerol 3-phosphate; Hydrogen Ion; Isotridecanoyl-CoA; LPA(i-13:0/0:0); NAD; NADH; PA(i-13:0/a-25:0); PG(i-13:0/a-25:0); PGP(i-13:0/a-25:0); Phosphate; Pyrophosphate; Water

## References
PMID 16678169, PMID 21173190, PMID 22409430, PMID 18238778, PMID 16460752, PMID 24549054, PMID 7772607, PMID 14702039, PMID 17974005